One subsystem of KBase model GCF_000026505.1, a genome-scale metabolic model of Lacticaseibacillus rhamnosus GG: 8 reactions and 4 genes.
The model file names no subsystems; reactions are grouped by the subsystem or pathway that their identifiers have in BiGG, VMH, KEGG or MetaCyc, so a group may be only a fragment of its pathway.

reaction | equation | compartment | EC | gene rule | PMID
D-erythrose 4-phosphate:NAD+ oxidoreductase | H2O + NAD + D-Erythrose4-phosphate -> NADH + 2 H+ + 4-Phosphoerythronate | cytosol | 1.2.1.72 | LGG_RS04465 | -
ATP:pyridoxal 5'-phosphotransferase | ATP + Pyridoxal <-> ADP + Pyridoxal phosphate + H+ | cytosol | 2.7.1.35 | LGG_RS02815 | -
O-Phospho-4-hydroxy-L-threonine phospho-lyase (adding water) | H2O + 4-(Phosphonooxy)-threonine -> Phosphate + 4-Hydroxy-L-threonine | cytosol | 4.2.3.1 | LGG_RS10355 | -
ATP:pyridoxine 5'-phosphotransferase | ATP + Pyridoxol <-> ADP + H+ + Pyridoxine phosphate | cytosol | 2.7.1.-, 2.7.1.35 | LGG_RS02815 | -
Pyridoxine 5-phosphate:oxygen oxidoreductase (deaminating) | O2 + Pyridoxine phosphate -> Pyridoxal phosphate + H2O2 | cytosol | 1.4.3.5 | LGG_RS00315 | -
ATP:pyridoxal 5'-phosphotransferase | ATP + PM <-> ADP + H+ + Pyridoxamine phosphate | cytosol | 2.7.1.35 | LGG_RS02815 | -
Pyridoxamine-5'-phosphate:oxygen oxidoreductase (deaminating) | H2O + O2 + Pyridoxamine phosphate -> NH3 + Pyridoxal phosphate + H2O2 | cytosol | 1.4.3.5 | LGG_RS00315 | -
Pyridoxal 5-phosphate synthase | L-Glutamine + Glyceraldehyde3-phosphate + D-Ribulose5-phosphate -> 3 H2O + Phosphate + Pyridoxal phosphate + L-Glutamate + H+ | cytosol | - | - | -

Subsystem: Vitamin B6 metabolism